Tryptophan metabolism in an organism or community that the file does not name
Subsystem of bin15.mdl (vicru93/Community-scale-metabolic-modelling-in-AD), a genome-scale metabolic model of an organism or community that the file does not name. It holds 3 reactions and 4 genes.
The model file names no subsystems; reactions are grouped by the subsystem or pathway that their identifiers have in BiGG, VMH, KEGG or MetaCyc, so a group may be only a fragment of its pathway.

- H2O + L-Tryptophan → NH3 + Pyruvate + indol in the cytosol. L-tryptophan indole-lyase (deaminating; pyruvate-forming) (EC 4.1.99.1), encoded by bin15_SPAdes_re-assembly_contigs.fa_assembly.RAST.CDS.1920_mRNA and bin15_SPAdes_re-assembly_contigs.fa_assembly.RAST.CDS.1920. Rhea 19556, 19554; KEGG R00673; MetaNetX MNXR104941.
- H2O + Indole-3-acetamide → NH3 + Indoleacetate in the cytosol. Indole-3-acetamide amidohydrolase (EC 3.5.1.4), encoded by bin15_SPAdes_re-assembly_contigs.fa_assembly.RAST.CDS.892_mRNA and bin15_SPAdes_re-assembly_contigs.fa_assembly.RAST.CDS.892. Rhea 34372, 34374; KEGG R03096; MetaNetX MNXR95814.
- 2-Amino-3-carboxymuconate semialdehyde → H2O + Quinolinate in the cytosol. rxn02989, no gene assigned. Rhea 25150; KEGG R04293; MetaNetX MNXR103396, MNXR121824.